1261064.4 (emmamglass/bacterialvaginosis_interactions), a genome-scale metabolic model of Gardnerella vaginalis JCP8066: subsystems with one or two reactions
The model file names no subsystems; reactions are grouped by the subsystem or pathway that their identifiers have in BiGG, VMH, KEGG or MetaCyc, so a group may be only a fragment of its pathway.
Identifiers like gdj:Gdia_1396 are KEGG genes, often of other species, which seem to stand in for this genome's matching genes.

Glycosphingolipid biosynthesis - ganglio series
1. N-Acetyl-D-galactosaminyl-(N-acetylneuraminyl)-D-galactosyl-D- glucosylceramide N-acetylhexosaminohydrolase, EC 3.2.1.52
   GM2 + H2O <=> N-Acetyl-beta-D-galactosamine + GM3  (cytosol)
   Genes: gdj:Gdia_1396 or acel:acsn021_26320 or vig:BKP57_05100

Aminoacyl-tRNA biosynthesis
1. Glu-Trna(Gln):L-Glutamine Amido-Ligase(Adp-Forming), EC 6.3.5.7
   Glu-tRNA(Gln) + H2O + ATP + L-Glutamine <=> Gln-tRNA(Gln) + ADP + Phosphate + L-Glutamate + H+  (cytosol)
   Genes: gvg:HMPREF0421_20064 or gva:HMPREF0424_0106 or gvg:HMPREF0421_20065
2. Asp-tRNA(Asn):L-glutamine amido-ligase (ADP-forming), EC 6.3.5.6
   Asn-tRNA(Asn) + ADP + Phosphate + L-Glutamate + 2 H+ <=> Asp-tRNA(Asn) + H2O + ATP + L-Glutamine  (cytosol)
   Genes: gvg:HMPREF0421_20064 or gva:HMPREF0424_0106 or gvg:HMPREF0421_20065

Biotin metabolism
1. Biotin:CoA ligase (AMP-forming), EC 6.2.1.11, 6.3.4.10, 6.3.4.11
   BIOT + ATP => Biotinyl-5-AMP + PPi  (cytosol)
   Genes: gvh:HMPREF9231_1192 or dga:DEGR_01000
2. Biotinyl-5'-AMP:apo-[carboxylase] ligase (AMP-forming), EC 6.3.4.10, 6.3.4.11, 6.3.4.15
   Apo-[carboxylase] + Biotinyl-5-AMP <=> Holo-[carboxylase] + AMP + 2 H+  (cytosol)
   Genes: gvh:HMPREF9231_1192 or dga:DEGR_01000

Methane metabolism
1. Fructose-Bisphosphate Aldolase, Putative, EC 4.1.2.13
   Glyceraldehyde3-phosphate + Glycerone-phosphate <=> D-fructose-1,6-bisphosphate  (cytosol)
   Genes: gvg:HMPREF0421_20056
2. carbon-monoxide,water:ferredoxin oxidoreductase, EC 1.2.7.4
   CO2 + 3 H+ + Reducedferredoxin <=> CO + H2O + Oxidizedferredoxin  (cytosol)
   Genes: cthm:CFE_0172

Ascorbate and aldarate metabolism
1. rxn07486, EC 2.7.1.69
   L-Ascorbate + Protein N-pros-phosphohistidine <=> L-Ascorbate 6-phosphate + Protein histidine  (cytosol)
   Genes: gvh:HMPREF9231_0676

Naphthalene degradation
1. Alcohol:Nad+ Oxidoreductase, EC 1.1.1.1
   (2-Naphthyl)methanol + NAD <=> 2-Naphthaldehyde + NADH + H+  (cytosol)
   Genes: gvh:HMPREF9231_0240 or gvg:HMPREF0421_20841
2. 1-Hydroxymethylnaphthalene:Nad+ Oxidoreductase, EC 1.1.1.1
   1-Naphthalenemethanol + NAD <=> 1-Naphthaldehyde + NADH + H+  (cytosol)
   Genes: gvh:HMPREF9231_0240 or gvg:HMPREF0421_20841

Fatty Acid Degradation
1. primary_alcohol:NAD+ oxidoreductase, EC 1.1.1.1, 1.1.1.71
   1-Alcohol + NAD <=> RCHO + NADH + H+  (cytosol)
   Genes: gvh:HMPREF9231_0240 or gvg:HMPREF0421_20841
2. Acetyl-Coa C-Acyltransferase, Putative / 3-Ketoacyl-Coa Thiolase, Putative, EC 2.3.1.9
   2 Acetyl-CoA <=> Acetoacetyl-CoA + CoA  (cytosol)
   Genes: gvg:HMPREF0421_21107

Nitrogen metabolism
1. reduced ferredoxin:dinitrogen oxidoreductase (ATP-hydrolysing), EC 1.18.6.1
   N2 + 8 Reducedferredoxin + 16 H2O + 16 ATP <=> 8 Oxidizedferredoxin + H2 + 16 ADP + 16 Phosphate + 2 NH3 + 6 H+  (cytosol)
   Genes: mmob:F6R98_04795
2. ATP:carbamate phosphotransferase, EC 2.7.2.2
   Carbamate + ATP <=> ADP + Carbamoylphosphate  (cytosol)
   Genes: haxi:HAALTHF_04080n or gvg:HMPREF0421_20758 or gvg:HMPREF0421_20757

Tryptophan metabolism
1. Acetyl-CoA:aralkylamine N-acetyltransferase, EC 2.3.1.87
   Serotonin + Acetyl-CoA => N-Acetylserotonin + CoA + H+  (cytosol)
   Genes: sff:FOB90_08355
2. Indole Acetamide Hydrolase, EC 3.5.1.4
   Indole-3-acetamide + H2O => Indoleacetate + NH3  (cytosol)
   Genes: vei:Veis_0353 or lagg:B0E33_10030

Fatty acid biosynthesis
1. Acyl-Coenzyme A Ligase, EC 6.2.1.3
   Palmitate + ATP + CoA => Palmitoyl-CoA + PPi + AMP + H+  (cytosol)
   Genes: gvh:HMPREF9231_0834 or gvh:HMPREF9231_0620 or gvg:HMPREF0421_20805
2. ACCOACr, EC 6.4.1.2
   ATP + Acetyl-CoA + H2CO3 => Malonyl-CoA + ADP + Phosphate + H+  (cytosol)
   Genes: gvg:HMPREF0421_21230

cyanate degradation
1. Carbonic acid hydro-lyase, EC 4.2.1.1
   H+ + H2CO3 <=> H2O + CO2  (cytosol)
   Genes: gvh:HMPREF9231_0030

Styrene degradation
1. Acrylamidase, EC 3.5.1.4
   Acrylamide + H2O => Acrylate + NH3  (cytosol)
   Genes: vei:Veis_0353 or lagg:B0E33_10030

Pentose and glucuronate interconversions
1. 2-Dehydro-3-Deoxy-D-Pentonate Glycolaldehyde-Lyase (Pyruvate-Forming), EC 4.1.2.28
   2-Dehydro-3-deoxy-D-xylonate <=> Pyruvate + Glycolaldehyde  (cytosol)
   Genes: est:DN752_12410 or gvh:HMPREF9231_0874
2. GALU, EC 2.7.7.9
   UTP + Glucose-1-phosphate <=> PPi + UDP-glucose  (cytosol)
   Genes: gvh:HMPREF9231_0746

Sulfur metabolism
1. alkanesulfonate, reduced-FMN:oxygen oxidoreductase, EC 1.14.14.5
   Alkanesulfonate + O2 + FMNH2 <=> Sulfite + H2O + FMN + RCHO  (cytosol)
   Genes: pam:PANA_1376

D-Alanine metabolism
1. ALAR, EC 5.1.1.1
   L-Alanine <=> D-Alanine  (cytosol)
   Genes: gvg:HMPREF0421_20911 or rrs:RoseRS_2559
2. ALAALAr, EC 6.3.2.4
   ATP + 2 D-Alanine => Ala-Ala + ADP + Phosphate + H+  (cytosol)
   Genes: gvh:HMPREF9231_1243

Fatty acid elongation
1. Acetyl-Coa C-Acyltransferase, Putative / 3-Ketoacyl-Coa Thiolase, Putative, EC 2.3.1.16, 2.3.1.9
   Acetyl-CoA + Butyryl-CoA <=> 3-Oxohexanoyl-CoA + CoA  (cytosol)
   Genes: gvg:HMPREF0421_21107

Butirosin and neomycin biosynthesis
1. FMN reductase, EC 1.5.1.-, 1.5.1.29, 1.5.1.38
   NADPH + FMN + H+ <=> NADP + FMNH2  (cytosol)
   Genes: gvh:HMPREF9231_0112

N-Glycan biosynthesis
1. GDPmannose:dolichyl-phosphate O-beta-D-mannosyltransferase, EC 2.4.1.83
   GDP-mannose + Dolichyl phosphate + H+ <=> Dolichyl phosphate D-mannose + GDP  (cytosol)
   Genes: dti:Desti_4859

superpathway of seleno-compound metabolism
1. O3-Acetyl-L-serine acetate-lyase (adding hydrogen sulfide), EC 2.5.1.47
   O-Acetyl-L-serine + Selenide <=> Selenocysteine + Acetate  (cytosol)
   Genes: pfla:Pflav_073950 or gvg:HMPREF0421_21031

molybdenum cofactor biosynthesis
1. Adenylyl-Molybdopterin:Molybdate Molybdate Transferase (Amp-Forming), EC 2.10.1.1
   Molybdate + 5'-O-{[({[(5aR,8R,9aR)-2-amino-4-oxo-6-sulfanyl-7-sulfido-3,5,5a,8,9a,10-hexahydro-4H-pyrano[3,2-g]pteridin-8-yl]methoxy}phosphinato)oxy]phosphinato}adenosine + H+ <=> Mo-molybdopterin + H2O + AMP  (cytosol)
   Genes: aai:AARI_04680 or iva:Isova_2221

S-methyl-5'-thioadenosine degradation III
1. S-Methyl-5'-Thioadenosine Amidohydrolase, EC 3.5.4.31
   H2O + H+ + 5-Methylthioadenosine <=> 5'-Deoxy-5'-methylthioinosine + NH3  (cytosol)
   Genes: mew:MSWAN_0085

Steroid hormone biosynthesis
1. Estrone 3-sulfate sulfohydrolase, EC 3.1.6.1, 3.1.6.2
   Estrone 3-sulfate + H2O => Estrone + Sulfate + H+  (cytosol)
   Genes: vir:X953_15095

Limonene and pinene degradation
1. 4-isopropenyl-7-methyloxepan-2-one lactonohydrolase, EC 3.1.1.83
   (4S,7R)-4-Isopropenyl-7-methyl-2-oxo-oxepanone + H2O => (3S)-6-Hydroxy-3-isopropenyl-heptanoate + H+  (cytosol)
   Genes: lmoi:VV02_08280

Caprolactam degradation
1. epsilon-Caprolactone lactonohydrolase, EC 3.1.1.-, 3.1.1.17
   2-Oxepanone + H2O => 6-Hydroxyhexanoate + H+  (cytosol)
   Genes: lmoi:VV02_08280

Cyanoamino acid metabolism
1. (R)-Prunasin beta-D-glucohydrolase, EC 3.2.1.118
   H2O + (R)-Prunasin <=> Mandelonitrile + ALPHA-D-GLUCOSE  (cytosol)
   Genes: noa:BKM31_32915
2. amygdalin beta-glucosidase, EC 3.2.1.117
   (R)-Prunasin + ALPHA-D-GLUCOSE <=> (R)-Amygdalin + H2O  (cytosol)
   Genes: noa:BKM31_32915

Phenylpropanoid biosynthesis
1. Beta-D-Glucosyl-2-Coumarinate Glucohydrolase, EC 3.2.1.21
   beta-D-Glucosyl-2-coumarinate + H2O <=> 2-Coumarinate + beta-D-Glucose  (cytosol)
   Genes: noa:BKM31_32915

enterobacterial common antigen biosynthesis
1. Udp-N-Acetyl-D-Glucosamine:Undecaprenyl-Phosphate N-Acetyl-D-Glucosamine Phosphotransferase, EC 2.7.8.33
   UDP-N-acetylglucosamine + Undecaprenylphosphate <=> Undecaprenyl diphospho N-acetyl-glucosamine + UMP  (cytosol)
   Genes: gvg:HMPREF0421_20944

Biosynthesis of ansamycins
1. 1-deoxy-1-imino-D-erythrose 4-phosphate synthase, EC 2.2.1.1
   Aminofructose 6-phosphate + ribose-5-phosphate <=> Iminoerythrose 4-phosphate + Sedoheptulose7-phosphate  (cytosol)
   Genes: apv:Apar_0129 or gva:HMPREF0424_0902

Inositol phosphate metabolism
1. 1D-myo-Inositol 1-phosphate phosphohydrolase, EC 3.1.3.25
   Inositol 1-phosphate + H2O => L-Inositol + Phosphate  (cytosol)
   Genes: gvg:HMPREF0421_20796
2. 1D-myo-Inositol 4-phosphate phosphohydrolase, EC 3.1.3.25
   Inositol 4-phosphate + H2O => Phosphate + L-Inositol  (cytosol)
   Genes: gvg:HMPREF0421_20796

Chlorocyclohexane and chlorobenzene degradation
1. Chloroacetic acid halidohydrolase, EC 3.8.1.2, 3.8.1.3
   Chloroacetic acid + H2O <=> Cl- + H+ + Glycolate  (cytosol)
   Genes: gvg:HMPREF0421_20683

Synthesis and degradation of ketone bodies
1. Hydroxymethylglutaryl Coa Synthase, Mitochondrial, EC 2.3.3.10, 4.1.3.5
   H2O + Acetyl-CoA + Acetoacetyl-CoA => HMG-CoA + CoA + H+  (cytosol)
   Genes: gvg:HMPREF0421_21109

Histidine metabolism
1. 5-Amino-2-oxopentanoate:2-oxoglutarate aminotransferase, EC 2.6.1.9
   imidazole acetol-phosphate + L-Glutamate <=> L-histidinol-phosphate + 2-Oxoglutarate  (cytosol)
   Genes: gvg:HMPREF0421_21299

Glutathione metabolism
1. Cytosol Aminopeptidase, EC 3.4.11.1, 3.4.11.2, 3.4.11.23
   R-S-Cysteinylglycine + H2O <=> R-S-Alanine + Glycine  (cytosol)
   Genes: gvg:HMPREF0421_21190
2. L-cysteinylglycine dipeptidase, EC 3.4.11.1, 3.4.11.2, 3.4.11.23
   Cys-Gly + H2O <=> Glycine + L-Cysteine  (cytosol)
   Genes: gvg:HMPREF0421_21190

Retinol metabolism
1. Retinol Dehydrogenase, EC 1.1.1.1, 1.1.1.105
   Retinol + NAD <=> Retinal + NADH + H+  (cytosol)
   Genes: gvg:HMPREF0421_20841

beta-Alanine metabolism
1. L-Alanine:3-oxopropanoate aminotransferase, EC 2.6.1.18
   3-Oxopropanoate + L-Alanine <=> beta-Alanine + Pyruvate  (cytosol)

cellulose degradation I (cellulosome)
1. rxn46555_c
   Cellotetraose + 3 H2O <=> 4 D-Glucose  (cytosol)

Carotenoid biosynthesis
1. 4,4'-Diapophytoene:Fad Oxidoreductase, EC 1.3.8.2
   Dehydrosqualene => 4,4'-Diaponeurosporene + 6 H+  (cytosol)
2. 4,4'-Diapophytoene:Fad Oxidoreductase, EC 1.3.8.o
   3 FADH2 + 4,4'-Diaponeurosporene => 3 FAD + Dehydrosqualene  (cytosol)

superpathway of phospholipid biosynthesis I (bacteria)
1. Acyl-Coa:Sn-Glycerol-3-Phosphate 1-O-Acyltransferase, EC 2.3.1.15
   strcoa + Glycerol-3-phosphate <=> 1-octadecanoyl-sn-glycerol 3-phosphate + CoA  (cytosol)

assimilatory sulfate reduction II
1. SULFITE-REDUCTASE-FERREDOXIN-RXN, EC 1.8.7.1
   6 Oxidized-ferredoxins + 3 H2O + H2S <=> 6 Reduced-ferredoxins + 6 H+ + Sulfite  (cytosol)

pyoverdine I biosynthesis
1. RXN-11126
   2 N5-formyl-N5-hydroxy-L-ornithine + L-Glutamate + L-Lysine + L-Arginine + 2 L-Serine + L-Tyrosine + 2 L-Threonine + L-2,4-Diaminobutyrate <=> ferribactin + 12 H2O  (cytosol)
2. rxn42091_c
   11 ATP + L-Glutamate + L-Lysine + L-Arginine + 2 L-Serine + L-Tyrosine + 2 L-Threonine + L-2,4-Diaminobutyrate + 2 N5-formyl-N5-hydroxy-L-ornithine <=> H2O + 11 PPi + 11 AMP + 22 H+ + ferribactin  (cytosol)

fructoselysine and psicoselysine degradation
1. rxn11510, EC 2.7.1.-, 2.7.1.218
   ATP + fructoselysine <=> Fructoselysine 6-phosphate + ADP + H+  (cytosol)

poly(ribitol phosphate) wall teichoic acid biosynthesis I (B. subtilis)
1. Udp-N-Acetyl-D-Mannosamine:N-Acetyl-Beta-D-Glucosaminyldiphosphoundecaprenol Beta-1,4-N-Acetylmannosaminyltransferase, EC 2.4.1.187
   UDP-N-acetyl-D-mannosamine + Undecaprenyl diphospho N-acetyl-glucosamine <=> N-Acetyl-beta-D-mannosaminyl-1,4-N-acetyl-D- glucosaminyldiphosphoundecaprenol + UDP  (cytosol)

L-proline biosynthesis II (from arginine)
1. Citrullinase, EC 3.5.1.20
   H2O + 2 H+ + Citrulline <=> CO2 + NH3 + Ornithine  (cytosol)

indole-3-acetate degradation
1. Anthranilate Hydroxylase, EC 1.14.12.1
   NADH-P-OR-NOP + O2 + 3 H+ + Anthranilate <=> Catechol + NAD(P)+ + CO2 + NH3  (cytosol)

hypotaurine degradation
1. rxn42436_c, EC 2.6.1.77
   Pyruvate + Hypotaurine <=> 2-sulfinoacetaldehyde + L-Alanine  (cytosol)
2. rxn44232_c
   2-sulfinoacetaldehyde + H2O <=> Acetaldehyde + Sulfite  (cytosol)

L-methionine biosynthesis IV (archaea)
1. rxn41427_c, EC 2.8.1.m
   3 H+ + H2S + L-Aspartate4-semialdehyde + 2 Reduced-ferredoxins <=> H2O + Homocysteine + 2 Oxidized-ferredoxins  (cytosol)

superpathway of ergosterol biosynthesis I
1. squalene synthase, EC 2.5.1.21
   2 Farnesyldiphosphate + NADH-P-OR-NOP <=> 2 PPi + H+ + Supraene + NAD(P)+  (cytosol)

archaetidylserine and archaetidylethanolamine biosynthesis
1. rxn45744_c
   (2S)-2,3-bis{[(3R,7R,11R)-3,7,11,15-tetramethylhexadecyl]oxy}propyl phosphate + 16 Oxidized-ferredoxins <=> 2,3-Bis-O-(geranylgeranyl)glycerol 1-phosphate + 16 H+ + 16 Reduced-ferredoxins  (cytosol)
2. rxn46348_c, EC 1.3.1.101
   8 NAD(P)+ + (2S)-2,3-bis{[(3R,7R,11R)-3,7,11,15-tetramethylhexadecyl]oxy}propyl phosphate <=> 8 H+ + 2,3-Bis-O-(geranylgeranyl)glycerol 1-phosphate + 8 NADH-P-OR-NOP  (cytosol)

hydrogen production I
1. bifurcating [FeFe] hydrogenase, EC 1.12.1.4
   NAD + 2 H2 + 2 Oxidized-ferredoxins <=> NADH + 3 H+ + 2 Reduced-ferredoxins  (cytosol)

iron reduction and absorption
1. RXN-9458.ce
   2 Fe2+ [extracellular] <=> 2 Fe2+ [cytosol]